Path2Models BMID000000142268: Synthesis and degradation of ketone bodies
Organism: Thermogladius cellulolyticus (strain 1633)
2 reactions and 2 genes.
The model assigns no subsystems; reactions are grouped by the KEGG pathway of their KEGG reaction, so a group may be only a fragment of its pathway. Arrows are two-way because the pipeline did not curate directions.

- H(+) + CoA + (3S)-3-hydroxy-3-methylglutaryl-CoA(5-) <-> acetoacetyl-CoA(4-) + H2O + acetyl-CoA(4-) in the intracellular. acetyl-CoA:acetoacetyl-CoA C-acetyltransferase (thioester-hydrolysing, carboxymethyl-forming) (EC 2.3.3.10, 4.1.3.5), encoded by TCELL_RS05950.
- CoA + acetoacetyl-CoA(4-) <-> 2 acetyl-CoA(4-) in the intracellular. Acetyl-CoA:acetyl-CoA C-acetyltransferase (EC 2.3.1.16, 2.3.1.9), encoded by TCELL_RS04845.

Genes: TCELL_RS04845, TCELL_RS05950